Cardiolipin Biosynthesis CL(i-12:0/i-24:0/a-13:0/18:2(9Z,11Z)) (SMP0054634, PW055542)

Organism: Homo sapiens
Category: Disease

Description
Cardiolipin (CL) is an important component of the inner mitochondrial membrane where it constitutes about 20% of the total lipid composition. It is essential for the optimal function of numerous enzymes that are involved in mitochondrial energy metabolism. (Wikipedia) Cardiolipin biosynthesis occurs mainly in the mitochondria, but there also exists an alternative synthesis route for CDP-diacylglycerol that takes place in the endoplasmic reticulum. This second route may supplement this pathway. All membrane-localized enzymes are coloured dark green in the image. First, dihydroxyacetone phosphate (or glycerone phosphate) from glycolysis is used by the cytosolic enzyme glycerol-3-phosphate dehydrogenase [NAD(+)] to synthesize sn-glycerol 3-phosphate. Second, the mitochondrial outer membrane enzyme glycerol-3-phosphate acyltransferase esterifies an acyl-group to the sn-1 position of sn-glycerol 3-phosphate to form 1-acyl-sn-glycerol 3-phosphate (lysophosphatidic acid or LPA). Third, the enzyme 1-acyl-sn-glycerol-3-phosphate acyltransferase converts LPA into phosphatidic acid (PA or 1,2-diacyl-sn-glycerol 3-phosphate) by esterifying an acyl-group to the sn-2 position of the glycerol backbone. PA is then transferred to the inner mitochondrial membrane to continue cardiolipin synthesis. Fourth, magnesium-dependent phosphatidate cytidylyltransferase catalyzes the conversion of PA into CDP-diacylglycerol. Fifth, CDP-diacylglycerol--glycerol-3-phosphate 3-phosphatidyltransferase synthesizes phosphatidylglycerophosphate (PGP). Sixth, phosphatidylglycerophosphatase and protein-tyrosine phosphatase dephosphorylates PGP to form phosphatidylglycerol (PG). Last, cardiolipin synthase catalyzes the synthesis of cardiolipin by transferring a phosphatidyl group from a second CDP-diacylglycerol to PG. It requires a divalent metal cation cofactor. Newly synthesized cardiolipins undergo remodeling, a process carried out by the enzyme tafazzin. A mutated tafazzin gene disrupts this post-synthetic remodeling and causes Barth syndrome (BTHS), an X-linked human disease (PMID: 16973164). BTHS patients seem to lack acyl specificity and consequently, many potential cardiolipin species can exist (PMID: 16226238).

Proteins
Phosphatidate cytidylyltransferase 2 (CDS2, O95674); Cardiolipin synthase (CRLS1, Q9UJA2); CDP-diacylglycerol--glycerol-3-phosphate 3-phosphatidyltransferase, mitochondrial (PGS1, Q32NB8); Glycerol-3-phosphate acyltransferase 1, mitochondrial (GPAM, Q9HCL2); Glycerol-3-phosphate dehydrogenase [NAD(+)], cytoplasmic (GPD1, P21695); Phosphatidylglycerophosphatase and protein-tyrosine phosphatase 1 (PTPMT1, Q8WUK0); 1-acyl-sn-glycerol-3-phosphate acyltransferase epsilon (AGPAT5, Q9NUQ2)

Metabolites
CDP-DG(a-13:0/18:2(9Z,11Z)); CDP-DG(i-12:0/i-24:0); CL(i-12:0/i-24:0/a-13:0/18:2(9Z,11Z)); Coenzyme A; Cytidine monophosphate; Cytidine triphosphate; Dihydroxyacetone phosphate; Glycerol 3-phosphate; Hydrogen Ion; Isododecanoyl-CoA; Isotetracosanoyl-CoA; LPA(i-12:0/0:0); NAD; NADH; PA(i-12:0/i-24:0); PG(i-12:0/i-24:0); PGP(i-12:0/i-24:0); Phosphate; Pyrophosphate; Water

Reactions
1. NADH + Dihydroxyacetone phosphate + Hydrogen Ion => NAD + Glycerol 3-phosphate; catalysed by Glycerol-3-phosphate dehydrogenase [NAD(+)], cytoplasmic (GPD1)
2. Isododecanoyl-CoA + Glycerol 3-phosphate => Coenzyme A + LPA(i-12:0/0:0); catalysed by Glycerol-3-phosphate acyltransferase 1, mitochondrial (GPAM)
3. LPA(i-12:0/0:0) + Isotetracosanoyl-CoA => Coenzyme A + PA(i-12:0/i-24:0); catalysed by 1-acyl-sn-glycerol-3-phosphate acyltransferase epsilon (AGPAT5)
4. PA(i-12:0/i-24:0) + Cytidine triphosphate => CDP-DG(i-12:0/i-24:0) + Pyrophosphate; catalysed by Phosphatidate cytidylyltransferase 2 (CDS2); EC 2.7.7.41
5. CDP-DG(i-12:0/i-24:0) + Glycerol 3-phosphate => Cytidine monophosphate + PGP(i-12:0/i-24:0); catalysed by CDP-diacylglycerol--glycerol-3-phosphate 3-phosphatidyltransferase, mitochondrial (PGS1); EC 2.7.8.5
6. Water + PGP(i-12:0/i-24:0) => PG(i-12:0/i-24:0) + Phosphate; catalysed by Phosphatidylglycerophosphatase and protein-tyrosine phosphatase 1 (PTPMT1)
7. PG(i-12:0/i-24:0) + CDP-DG(a-13:0/18:2(9Z,11Z)) => CL(i-12:0/i-24:0/a-13:0/18:2(9Z,11Z)) + Cytidine monophosphate; catalysed by Cardiolipin synthase (CRLS1)

Linked pathways
Glycolysis via Dihydroxyacetone phosphate

References
PMID 16678169, PMID 21173190, PMID 22409430, PMID 18238778, PMID 16460752, PMID 24549054, PMID 7772607, PMID 14702039, PMID 17974005